One subsystem of Fischerella-sp-NIES-3754 (paromita98/RECONSTRUCTION-OF-GENOME-SCALE-METABOLIC-MODEL), a genome-scale metabolic model of an organism or community that the file does not name: 5 reactions and 2 genes.

reaction | equation | compartment | EC | gene rule | PMID
N-Acetyl-D-glucosamine-6-phosphate amidohydrolase | H2O + N-Acetyl-D-glucosamine 6-phosphate -> Acetate + D-Glucosamine phosphate | cytosol | 3.5.1.25, 3.5.1.80 | - | -
N-Acetyl-D-galactosamine 6-phosphate amidohydrolase | H2O + N-Acetyl-D-galactosamine 6-phosphate <-> Acetate + D-Galactosamine 6-phosphate | cytosol | 3.5.1.25, 3.5.1.80 | - | -
rxn11877 | H2O + D-Galactosamine 6-phosphate -> H+ + NH3 + D-Tagatose 6-phosphate | cytosol | 5.3.1.- | - | -
ATP:D-tagatose-6-phosphate 1-phosphotransferase | ATP + D-Tagatose 6-phosphate -> H+ + ADP + D-Tagatose 1,6-biphosphate | cytosol | 2.7.1.11 | NZ_AP017305_1_104814_105872 or NZ_AP017305_1_3705435_3704362 | -
D-tagatose 1,6-bisphosphate D-glyceraldehyde-3-phosphate-lyase (glycerone-phosphate-forming) | D-Tagatose 1,6-biphosphate <-> Glycerone-phosphate + Glyceraldehyde3-phosphate | cytosol | 4.1.2.40 | - | -

Genes: NZ_AP017305_1_104814_105872, NZ_AP017305_1_3705435_3704362

Subsystem: N-acetyl-D-galactosamine degradation